A KEGG organism pathway
Organism: Blattabacterium sp. (Nauphoeta cinerea) (Prokaryotes > Bacteria > Bacteroidota > Blattabacterium)
Genes are placed on KEGG's reference pathway by orthology. The organism may not use every step.

Reactions
* L-Arginine => Agmatine. L-Arginine <=> Agmatine + CO2 (R00566, EC 4.1.1.19). Catalysed by arginine decarboxylase: K645_311.
* N1-(3-Aminopropyl)agmatine => Urea + Spermidine. N1-(3-Aminopropyl)agmatine + H2O <=> Spermidine + Urea (R10347, EC 3.5.3.24). Catalysed by N1-aminopropylagmatine ureohydrolase: K645_306.
* Creatinine => N-Methylhydantoin. Creatinine + H2O <=> N-Methylhydantoin + Ammonia (R02922, EC 3.5.4.21). Catalysed by cytosine/creatinine deaminase: K645_1641.
* L-erythro-4-Hydroxyglutamate => (4R)-4-Hydroxy-2-oxoglutarate. L-erythro-4-Hydroxyglutamate + 2-Oxoglutarate <=> (4R)-4-Hydroxy-2-oxoglutarate + L-Glutamate (R05052, EC 2.6.1.1). Catalysed by aspartate aminotransferase: K645_1651.

The pathway described above: Arginine and proline metabolism - Blattabacterium sp. (Nauphoeta cinerea)
KEGG pathway blu00330
Class: Metabolism > Amino acid metabolism
